# Carbapenem biosynthesis - Enterobacter hormaechei subsp. xiangfangensis
KEGG pathway exf00332
Organism: Enterobacter hormaechei subsp. xiangfangensis (Prokaryotes > Bacteria > Enterobacteria > Enterobacter)
Projected from a reference pathway through KEGG orthologs, so not all of it need apply to this organism.
Class: Metabolism > Biosynthesis of other secondary metabolites

Reactions
L-Glutamate => L-Glutamyl 5-phosphate. ATP + L-Glutamate <=> ADP + L-Glutamyl 5-phosphate (R00239, EC 2.7.2.11). Catalysed by glutamate 5-kinase: BFV63_04505.
L-Glutamyl 5-phosphate => L-Glutamate 5-semialdehyde. L-Glutamate 5-semialdehyde + Orthophosphate + NADP+ <=> L-Glutamyl 5-phosphate + NADPH + H+ (R03313, EC 1.2.1.41). Catalysed by glutamate-5-semialdehyde dehydrogenase: BFV63_04510.
